One subsystem of GCA_900637515.1 (dienerlab/2026_strain_course), a genome-scale metabolic model of an organism or community that the file does not name: 3 reactions and 1 gene.

reaction | equation | compartment | EC | gene rule | PMID
3-Oxopropanoate:NAD+ oxidoreductase (decarboxylating, CoA-acetylating) | NAD + CoA + 3-Oxopropanoate => CO2 + NADH + Acetyl-CoA | cytosol | 1.2.1.18 | LR134375_1_1434 | -
3-Oxopropanoate:NADP+ oxidoreductase (decarboxylating, CoA-acetylating) | NADP + CoA + 3-Oxopropanoate => CO2 + NADPH + Acetyl-CoA | cytosol | 1.2.1.18 | LR134375_1_1434 | -
3-oxopropanoate:NADP+ oxidoreductase (CoA-malonylating) | NADP + CoA + 3-Oxopropanoate <=> H+ + NADPH + Malonyl-CoA | cytosol | 1.2.1.18 | LR134375_1_1434 | -

Subsystem: myo-inositol degradation I